Oxidative Phosphorylation in Escherichia coli (genome 562.63090)
Subsystem of BiGGr 562_63090, a genome-scale metabolic model of Escherichia coli (genome 562.63090). It holds 49 reactions and 90 genes.
The model file names no subsystems; reactions are grouped by the subsystem or pathway that their identifiers have in BiGG, VMH, KEGG or MetaCyc, so a group may be only a fragment of its pathway.

- sn-glycerol 3-phosphate(2-) + ubiquinone-8 => glycerone phosphate(2-) + ubiquinol-8 in the cytosol. glycerol-3-phosphate dehydrogenase (ubiquinone-8), encoded by (GHDALGHK_00324 and GHDALGHK_00325 and GHDALGHK_00326) or GHDALGHK_03683.
- gamma-butyrobetainyl-CoA(3-) + (R)-carnitine <=> (R)-carnitinyl-CoA(3-) + 4-(trimethylammonio)butanoate in the cytosol. gamma-butyrobetainyl-CoA: carnitine CoA transferase (EC 2.8.3.21), encoded by GHDALGHK_02541.
- (R)-carnitine + (E)-4-(trimethylammonio)but-2-enoyl-CoA(3-) <=> (R)-carnitinyl-CoA(3-) + (E)-4-(trimethylammonio)but-2-enoate in the cytosol. crotonobetainyl-CoA: carnitine CoA transferase (EC 2.8.3.21), encoded by GHDALGHK_02541.
- (R)-carnitinyl-CoA(3-) <=> (E)-4-(trimethylammonio)but-2-enoyl-CoA(3-) + H2O in the cytosol. Carnityl-CoA dehydratse (EC 4.2.1.149), encoded by GHDALGHK_02543.
- (R)-carnitinyl-CoA(3-) <=> (S)-carnitinyl-CoA(3-) in the cytosol. carnitine-CoA racemase (EC 5.1.1), encoded by GHDALGHK_02543.
- ATP(4-) + coenzyme A(4-) + (E)-4-(trimethylammonio)but-2-enoate => ADP(3-) + (E)-4-(trimethylammonio)but-2-enoyl-CoA(3-) + phosphate in the cytosol. Crotonobetaine-CoA Ligase, encoded by GHDALGHK_02542.
- ADP(3-) [cytosol] + 4 hydron [periplasm] + phosphate [cytosol] <=> ATP(4-) [cytosol] + H2O [cytosol] + 3 hydron [cytosol]. ATP synthase (four protons for one ATP) (periplasm) (EC 3.6.3.14), encoded by (GHDALGHK_03286 and GHDALGHK_03294 and GHDALGHK_03292 and GHDALGHK_03290 and GHDALGHK_03291 and GHDALGHK_03293 and GHDALGHK_03287 and GHDALGHK_03289 and GHDALGHK_03288) or (GHDALGHK_03294 and GHDALGHK_03292 and GHDALGHK_03290 and GHDALGHK_03291 and GHDALGHK_03293 and GHDALGHK_03287 and GHDALGHK_03289 and GHDALGHK_03288).
- ATP(4-) + diphosphate(3-) => ADP(3-) + triphosphate(4-) in the cytosol. polyphosphate kinase, encoded by GHDALGHK_00089.
- ATP(4-) + phosphate => ADP(3-) + diphosphate(3-) in the cytosol. polyphosphate kinase, encoded by GHDALGHK_00089.
- ATP(4-) + coenzyme A(4-) + (S)-carnitine => ADP(3-) + (S)-carnitinyl-CoA(3-) + phosphate in the cytosol. D-Carnitine-CoA Ligase, encoded by GHDALGHK_02542.
- ATP(4-) + coenzyme A(4-) + (R)-carnitine => ADP(3-) + (R)-carnitinyl-CoA(3-) + phosphate in the cytosol. Carnitine-CoA Ligase, encoded by GHDALGHK_02540.
- 2-demethylmenaquinone-8 + hydron + NADH(2-) => 2-demethylmenaquinol-8 + NAD(1-) in the cytosol. NADH dehydrogenase (demethylmenaquinone-8 & 0 protons), encoded by GHDALGHK_01367 or GHDALGHK_01462 or GHDALGHK_02533 or GHDALGHK_03311.
- 2-demethylmenaquinol-8 + hydron + trimethylamine N-oxide => 2-demethylmenaquinone-8 + H2O + trimethylammonium in the cytosol. Trimethylamine N-oxide reductase (demethylmenaquinol 8), encoded by GHDALGHK_01662 and GHDALGHK_01661 and GHDALGHK_01663.
- 2-demethylmenaquinone-8 + sn-glycerol 3-phosphate(2-) => 2-demethylmenaquinol-8 + glycerone phosphate(2-) in the cytosol. glycerol-3-phosphate dehydrogenase (demethylmenaquinone-8) (EC 1.1.99.5), encoded by GHDALGHK_00324 and GHDALGHK_00325 and GHDALGHK_00326.
- 2-demethylmenaquinol-8 + dimethyl sulfoxide => 2-demethylmenaquinone-8 + dimethyl sulfide + H2O in the cytosol. Dimethyl sulfoxide reductase (Demethylmenaquinol 8), encoded by GHDALGHK_01662 and GHDALGHK_01661 and GHDALGHK_01663.
- 2-demethylmenaquinone-8 + hydron + NADPH(4-) => 2-demethylmenaquinol-8 + NADP(3-) in the cytosol. NADPH Quinone Reductase (2-Demethylmenaquinone-8), encoded by GHDALGHK_04064.
- 2-demethylmenaquinol-8 [cytosol] + hydron [periplasm] + trimethylamine N-oxide [periplasm] => 2-demethylmenaquinone-8 [cytosol] + H2O [periplasm] + trimethylammonium [periplasm]. Trimethylamine N-oxide reductase (demethylmenaquinol 8) (periplasm), encoded by (GHDALGHK_01468 and GHDALGHK_01469) or (GHDALGHK_00768 and GHDALGHK_00767).
- 2-demethylmenaquinone-8 [cytosol] + dihydrogen [cytosol] + 2 hydron [cytosol] => 2-demethylmenaquinol-8 [cytosol] + 2 hydron [periplasm]. Hydrogenase (Demethylmenaquinone-8: 2 protons) (periplasm) (EC 1.18.99.1), encoded by (GHDALGHK_01553 and GHDALGHK_01552 and GHDALGHK_01554) or (GHDALGHK_04100 and GHDALGHK_04097 and GHDALGHK_04098 and GHDALGHK_04099).
- 2-demethylmenaquinol-8 [cytosol] + dimethyl sulfoxide [periplasm] => 2-demethylmenaquinone-8 [cytosol] + dimethyl sulfide [periplasm] + H2O [periplasm]. Dimethyl sulfoxide reductase (Demethylmenaquinol 8) (periplasm), encoded by GHDALGHK_00768 and GHDALGHK_00767.
- 2-demethylmenaquinone-8 [cytosol] + 4 hydron [cytosol] + NADH(2-) [cytosol] => 2-demethylmenaquinol-8 [cytosol] + 3 hydron [periplasm] + NAD(1-) [cytosol]. NADH dehydrogenase (demethylmenaquinone-8 & 3 protons) (periplasm) (EC 1.6.5.3), encoded by GHDALGHK_00289 and GHDALGHK_00291 and GHDALGHK_00284 and GHDALGHK_00286 and GHDALGHK_00290 and GHDALGHK_00280 and GHDALGHK_00292 and GHDALGHK_00281 and GHDALGHK_00285 and GHDALGHK_00287 and GHDALGHK_00282 and GHDALGHK_00288 and GHDALGHK_00283.
- 2 hydron [periplasm] + NADH(2-) [cytosol] + NADP(3-) [cytosol] => 2 hydron [cytosol] + NAD(1-) [cytosol] + NADPH(4-) [cytosol]. NAD(P) transhydrogenase (periplasm) (EC 1.6.1.1), encoded by GHDALGHK_01025 and GHDALGHK_01024.
- hydron + menaquinone-8 + NADH(2-) => menaquinol-8 + NAD(1-) in the cytosol. NADH dehydrogenase (menaquinone-8 & 0 protons), encoded by GHDALGHK_01367 or GHDALGHK_03311 or GHDALGHK_02533 or GHDALGHK_01462.
- dimethyl sulfoxide + menaquinol-8 => dimethyl sulfide + H2O + menaquinone-8 in the cytosol. Dimethyl sulfoxide reductase (Menaquinol 8), encoded by GHDALGHK_01662 and GHDALGHK_01661 and GHDALGHK_01663.
- sn-glycerol 3-phosphate(2-) + menaquinone-8 => glycerone phosphate(2-) + menaquinol-8 in the cytosol. glycerol-3-phosphate dehydrogenase (menaquinone-8), encoded by GHDALGHK_00324 and GHDALGHK_00325 and GHDALGHK_00326.
- hydron + menaquinol-8 + trimethylamine N-oxide => H2O + menaquinone-8 + trimethylammonium in the cytosol. Trimethylamine N-oxide reductase (menaquinol 8), encoded by GHDALGHK_01662 and GHDALGHK_01661 and GHDALGHK_01663.
- dihydrogen [cytosol] + 2 hydron [cytosol] + menaquinone-8 [cytosol] => 2 hydron [periplasm] + menaquinol-8 [cytosol]. Hydrogenase (menaquinone8: 2 protons) (periplasm), encoded by (GHDALGHK_01553 and GHDALGHK_01552 and GHDALGHK_01554) or (GHDALGHK_04100 and GHDALGHK_04097 and GHDALGHK_04098 and GHDALGHK_04099).
- hydron [periplasm] + menaquinol-8 [cytosol] + trimethylamine N-oxide [periplasm] => H2O [periplasm] + menaquinone-8 [cytosol] + trimethylammonium [periplasm]. Trimethylamine N-oxide reductase (menaquinol 8) (periplasm), encoded by (GHDALGHK_01468 and GHDALGHK_01469) or (GHDALGHK_00768 and GHDALGHK_00767).
- (S)-lactate + menaquinone-8 => menaquinol-8 + pyruvate in the cytosol. L-Lactate dehydrogenase (menaquinone) (EC 1.1.2.3), encoded by (GHDALGHK_02229 and GHDALGHK_02227 and GHDALGHK_02228) or GHDALGHK_03462.
- dimethyl sulfoxide [periplasm] + menaquinol-8 [cytosol] => dimethyl sulfide [periplasm] + H2O [periplasm] + menaquinone-8 [cytosol]. Dimethyl sulfoxide reductase (Menaquinol 8) (periplasm), encoded by GHDALGHK_00768 and GHDALGHK_00767.
- hydron + menaquinone-8 + NADPH(4-) => menaquinol-8 + NADP(3-) in the cytosol. NADPH Quinone Reductase (Menaquinone-8), encoded by GHDALGHK_04064.
- 2 hydron [cytosol] + menaquinol-8 [cytosol] + 0.5 dioxygen [cytosol] => H2O [cytosol] + 2 hydron [periplasm] + menaquinone-8 [cytosol]. cytochrome oxidase bd (menaquinol-8: 2 protons) (periplasm), encoded by GHDALGHK_01548 and GHDALGHK_01547.
- 4 hydron [cytosol] + menaquinone-8 [cytosol] + NADH(2-) [cytosol] => 3 hydron [periplasm] + menaquinol-8 [cytosol] + NAD(1-) [cytosol]. NADH dehydrogenase (menaquinone-8 & 3 protons) (periplasm) (EC 1.6.5.3), encoded by GHDALGHK_00289 and GHDALGHK_00291 and GHDALGHK_00284 and GHDALGHK_00286 and GHDALGHK_00290 and GHDALGHK_00280 and GHDALGHK_00292 and GHDALGHK_00281 and GHDALGHK_00285 and GHDALGHK_00287 and GHDALGHK_00282 and GHDALGHK_00288 and GHDALGHK_00283.
- menaquinol-8 + 2 dioxygen => 2 hydron + menaquinone-8 + 2 superoxide in the cytosol. quinol monooxygenase (menaquinol 8), encoded by GHDALGHK_04063.
- 5 hydron + 3 NADH(2-) + nitrite => 2 H2O + 3 NAD(1-) + ammonium in the cytosol. nitrite Reductase (NADH) (EC 1.7.1.15, 1.7.1.4), encoded by GHDALGHK_03739 and GHDALGHK_03740.
- NAD(1-) + NADPH(4-) => NADH(2-) + NADP(3-) in the cytosol. NAD transhydrogenase (EC 1.6.1.1, 1.6.1.2, 1.6.1.3), encoded by GHDALGHK_03026.
- hydron + NADH(2-) + ubiquinone-8 => NAD(1-) + ubiquinol-8 in the cytosol. NADH dehydrogenase (ubiquinone-8 ), encoded by GHDALGHK_01367 or GHDALGHK_02533 or GHDALGHK_03311 or GHDALGHK_01462.
- 4 hydron [cytosol] + NADH(2-) [cytosol] + ubiquinone-8 [cytosol] => 3 hydron [periplasm] + NAD(1-) [cytosol] + ubiquinol-8 [cytosol]. NADH dehydrogenase (ubiquinone-8 & 3 protons) (periplasm) (EC 1.6.5.3), encoded by GHDALGHK_04232.
- 2 hydron [cytosol] + 0.5 dioxygen [cytosol] + ubiquinol-8 [cytosol] => H2O [cytosol] + 2 hydron [periplasm] + ubiquinone-8 [cytosol]. cytochrome oxidase bd (ubiquinol-8: 2 protons) (periplasm), encoded by (GHDALGHK_01548 and GHDALGHK_01547) or (GHDALGHK_01867 and GHDALGHK_01868 and GHDALGHK_01866).
- hydron + NADPH(4-) + ubiquinone-8 => NADP(3-) + ubiquinol-8 in the cytosol. NADPH Quinone Reductase (Ubiquinone-8), encoded by GHDALGHK_04064.
- dihydrogen [cytosol] + 2 hydron [cytosol] + ubiquinone-8 [cytosol] => 2 hydron [periplasm] + ubiquinol-8 [cytosol]. hydrogenase (ubiquinone-8: 2 protons) (periplasm), encoded by (GHDALGHK_01553 and GHDALGHK_01552 and GHDALGHK_01554) or (GHDALGHK_04100 and GHDALGHK_04097 and GHDALGHK_04098 and GHDALGHK_04099) or (GHDALGHK_04378 and GHDALGHK_04377 and GHDALGHK_04376 and GHDALGHK_04380 and GHDALGHK_04379 and GHDALGHK_04381).
- 4 hydron [cytosol] + 0.5 dioxygen [cytosol] + ubiquinol-8 [cytosol] => H2O [cytosol] + 4 hydron [periplasm] + ubiquinone-8 [cytosol]. cytochrome oxidase bo3 (ubiquinol-8: 4 protons) (periplasm), encoded by GHDALGHK_02120 and GHDALGHK_02121 and GHDALGHK_02123 and GHDALGHK_02122.
- formate [periplasm] + 2 hydron [cytosol] + ubiquinone-8 [cytosol] => CO2 [periplasm] + hydron [periplasm] + ubiquinol-8 [cytosol]. formate dehydrogenase (quinone-8) (periplasm), encoded by (GHDALGHK_03104 and GHDALGHK_03102 and GHDALGHK_03105) or (GHDALGHK_01092 and GHDALGHK_01089 and GHDALGHK_01090).
- formate [periplasm] + 2 hydron [cytosol] + menaquinone-8 [cytosol] => CO2 [periplasm] + hydron [periplasm] + menaquinol-8 [cytosol]. Formate Dehydrogenase (menaquinone-8) (periplasm), encoded by (GHDALGHK_01092 and GHDALGHK_01089 and GHDALGHK_01090) or (GHDALGHK_03104 and GHDALGHK_03102 and GHDALGHK_03105).
- H2O + pyruvate + ubiquinone-8 => acetate + CO2 + ubiquinol-8 in the cytosol. pyruvate oxidase, encoded by GHDALGHK_01686.
- D-glucopyranose [periplasm] + H2O [periplasm] + ubiquinone-8 [cytosol] => D-gluconate [periplasm] + hydron [periplasm] + ubiquinol-8 [cytosol]. Glucose dehydrogenase (ubiquinone-8 as acceptor) (periplasm), encoded by GHDALGHK_02453 or GHDALGHK_01720.
- (S)-lactate + ubiquinone-8 => pyruvate + ubiquinol-8 in the cytosol. L-Lactate dehydrogenase (ubiquinone) (EC 1.1.2.3), encoded by (GHDALGHK_02227 and GHDALGHK_02229 and GHDALGHK_02228) or GHDALGHK_03462.
- (R)-lactate + ubiquinone-8 => pyruvate + ubiquinol-8 in the cytosol. D-lactate dehydrogenase, encoded by GHDALGHK_00435.
- 2 dioxygen + ubiquinol-8 => 2 hydron + 2 superoxide + ubiquinone-8 in the cytosol. quinol monooxygenase (Ubiquinol-8), encoded by GHDALGHK_04063.
- ubiquinone-8 + succinate(2-) => fumarate(2-) + ubiquinol-8 in the cytosol. succinate dehydrogenase (irreversible), encoded by GHDALGHK_01879 and GHDALGHK_01878 and GHDALGHK_01877 and GHDALGHK_01876.